Cysteine Metabolism in an organism or community that the file does not name
Subsystem of SRR9219915.asm1 (Gibbons-Lab/2021_microbiome_course_data), a genome-scale metabolic model of an organism or community that the file does not name. It holds 13 reactions and 13 genes.
The model file names no subsystems; reactions are grouped by the subsystem or pathway that their identifiers have in BiGG, VMH, KEGG or MetaCyc, so a group may be only a fragment of its pathway.

- 3-Sulfino-L-alanine + 2-Oxoglutarate + H+ <-> 3-Sulfinopyruvate + L-Glutamate in the cytosol. 3-sulfino-alanine transaminase (irreversible) (EC 2.6.1.1), encoded by k141_17_264. MetaNetX MNXR94980.
- Cys Gly + H2O -> L-Cysteine + Glycine in the cytosol. Alanyl aminopeptidase (cys-gly) (EC 3.4.11.1, 3.4.11.2, 3.4.11.23, 3.4.13.-, 3.4.13.18), encoded by k141_21_19 or k141_9_116. Rhea 28783, 28784; KEGG R00899; MetaNetX MNXR95828.
- L-Cysteine + H2O -> Hydrogen sulfide + Ammonium + Pyruvate in the cytosol. Cysteine Desulfhydrase (EC 4.4.1.1, 4.4.1.28, 4.4.1.8), encoded by k141_27_379 or k141_27_528 or k141_27_551 or k141_9_214. Rhea 24931, 24932; KEGG R00782; MetaNetX MNXR96994.
- O-Acetyl-L-serine + Hydrogen sulfide -> Acetate + L-Cysteine + H+ in the cytosol. Cysteine synthase (EC 2.5.1.47, 2.5.1.65), encoded by k141_27_413 or k141_27_552. Rhea 14829, 14830; KEGG R00897; MetaNetX MNXR97007.
- L-Cysteine <-> L-Alanine + Sulfur in the cytosol. Cysteine desulfurase, encoded by k141_27_290. MetaNetX MNXR138195.
- 2-Oxoglutarate + L-Cysteine -> L-Glutamate + Mercaptopyruvate in the cytosol. Cysteine transaminase (EC 2.6.1.1, 2.6.1.3), encoded by k141_17_264 or k141_9_259. Rhea 17441, 17442; KEGG R00895, R00896; MetaNetX MNXR96990.
- O-Acetyl-L-serine + Hydrogen sulfide -> Acetate + L-Cysteine + H+ in the cytosol. Cysteine synthase (EC 2.5.1.47, 2.5.1.65), encoded by k141_27_552. Rhea 14829, 14830; KEGG R00897; MetaNetX MNXR97007.
- 3-Sulfino-L-alanine + 2-Oxoglutarate + H+ -> 3-Sulfinopyruvate + L-Glutamate in the cytosol. ASPA2, encoded by k141_17_264.
- 3'-Phosphoadenylyl sulfate + Reduced thioredoxin -> 2 H+ + Adenosine 3',5'-bisphosphate + Sulfite + Oxidized thioredoxin in the cytosol. Phosphoadenylyl-sulfate reductase (thioredoxin) (EC 1.8.4.8), encoded by k141_28_4. KEGG R02021; MetaNetX MNXR102376.
- Acetyl-CoA + L-Serine <-> O-Acetyl-L-serine + CoA in the cytosol. Serine O-acetyltransferase (EC 2.3.1.30), no gene assigned. Rhea 24560, 24561; KEGG R00586; MetaNetX MNXR104275.
- O-Acetyl-L-serine + Reduced thioredoxin + Thiosulfate -> Acetate + L-Cysteine + H+ + Sulfite + Oxidized thioredoxin in the cytosol. Cysteine synthase  Thiosulfate (EC 2.5.1.47, 2.5.1.49, 4.2.99.8), encoded by k141_27_413 or k141_27_552. KEGG R04859; MetaNetX MNXR95636.
- O-Acetyl-L-serine + Thiosulfate -> Acetate + S-Sulfo-L-cysteine in the cytosol. O-acetyl-L-serine sulfhydrylase (EC 2.5.1.47), encoded by k141_26_1 or k141_27_552. Rhea 30891, 30892; KEGG R03132; MetaNetX MNXR95415.
- 2 Reduced glutathione + S-Sulfo-L-cysteine -> L-Cysteine + Oxidized glutathione + H+ + Sulfite in the cytosol. S-sulfo-L-cysteine sulfite lyase, no gene assigned. MetaNetX MNXR104299.

Genes: k141_17_264, k141_27_413, k141_27_552, k141_21_19, k141_9_116, k141_27_379, k141_27_528, k141_27_551, k141_9_214, k141_27_290, k141_9_259, k141_28_4, k141_26_1